One subsystem of AGORA2 Campylobacter coli 67 8, a genome-scale metabolic model of Campylobacter coli 67 8, version 2.01: 5 reactions and 8 genes.

1. 8-amino-7-oxononanoate synthase, EC 2.3.1.47
   L-alanine + H+ + Pimeloyl-CoA ⇌ 8-Amino-7-oxononanoate + CO2 + CoA  (cytosol)
   Genes: WP_002783227.1 or CCO7_RS05970
   MetaNetX MNXR733

2. adenosylmethionine-8-amino-7-oxononanoate transaminase, EC 2.6.1.62
   8-Amino-7-oxononanoate + S-Adenosyl-L-methionine ⇌ S-Adenosyl-4-methylthio-2-oxobutanoate + 7,8-Diaminononanoate  (cytosol)
   Genes: CCO7_RS05965
   MetaNetX MNXR700

3. dethiobiotin synthase, EC 6.3.3.3
   ATP + CO2 + 7,8-Diaminononanoate → ADP + Dethiobiotin + 3 H+ + phosphate  (cytosol)
   Genes: CCO7_RS05960
   MetaNetX MNXR1455

4. Biotin synthase, EC 2.8.1.6
   S-Adenosyl-L-methionine + Dethiobiotin + Sulfur → Biotin + 5-Deoxyadenosine + H+ + L-methionine  (cytosol)
   Genes: WP_002809714.1 or CCO7_RS07350
   MetaNetX MNXR81823

5. biotin-carboxyl-carrier-protein:carbon-dioxide ligase (ADP-forming)
   Holocarboxylase (biotin covalent bound to Lys residue of apoC) + ATP + Bicarbonate → ADP + Carboxybiotin-carboxyl-carrier protein + H+ + phosphate  (cytosol)
   Genes: CCO7_RS02435 and unknown gene and CCO7_RS02430 and unknown gene

Genes: CCO7_RS05965, WP_002783227.1, CCO7_RS05970, CCO7_RS02435, CCO7_RS02430, WP_002809714.1, CCO7_RS07350, CCO7_RS05960

Subsystem: Biotin metabolism